One subsystem of 1318743.3 (emmamglass/ProbioticsAndWomensHealth), a genome-scale metabolic model of Bartonella ancashensis: 14 reactions and 18 genes.
The model file names no subsystems; reactions are grouped by the subsystem or pathway that their identifiers have in BiGG, VMH, KEGG or MetaCyc, so a group may be only a fragment of its pathway.
Gene identifiers with a prefix, such as fpr:FP2_02770, appear to be sequence matches in KEGG and can belong to other species.

1. S-Adenosyl-L-Methionine:Cobalt-Precorrin-5B (C1)-Methyltransferase, EC 2.1.1.195
   S-Adenosyl-L-methionine + Cobalt-precorrin 5B <-> S-Adenosyl-homocysteine + Cobalt-precorrin 6 + H+  (cytosol)
   Genes: fpr:FP2_02770 or pth:PTH_0951 or fpra:CG447_11805

2. Uroporphyrinogen Methyltransferase, EC 2.1.1.107
   UroporphyrinogenIII + 2 S-Adenosyl-L-methionine <-> 2 S-Adenosyl-homocysteine + H+ + Precorrin 2  (cytosol)
   Genes: chry:CEY12_04195

3. Precorrin 5 <=> Precorrin 6X, EC 2.1.1.152
   Precorrin 5 + H2O + S-Adenosyl-L-methionine <-> Precorrin 6A + S-Adenosyl-homocysteine + Acetate + 2 H+  (cytosol)
   Genes: mbry:B1812_16085

4. S-Adenosyl-L-methionine:uroporphyrin-III C-methyltransferase, EC 1.3.1.76
   Precorrin 2 + NAD <-> NADH + 2 H+ + Sirohydrochlorin  (cytosol)
   Genes: chry:CEY12_04195

5. Anaerobic Cobalt Chelatase, EC 4.99.1.3
   Co2+ + Sirohydrochlorin <-> Cobalt-precorrin 2 + 2 H+  (cytosol)
   Genes: kal:KALB_1452

6. Sirohydrochlorin Ferrochelatase, EC 4.99.1.4
   Fe2+ + Sirohydrochlorin <-> Siroheme + 2 H+  (cytosol)
   Genes: chry:CEY12_04195

7. CobT, EC 2.4.2.21
   Nicotinate ribonucleotide + Dimethylbenzimidazole <-> Niacin + alpha-Ribazole 5'-phosphate + H+  (cytosol)
   Genes: bpl:BURPS1106A_1037 or banc:PU02_0937

8. alpha-ribazole 5-phosphate phosphatase, EC 3.1.3.73
   H2O + alpha-Ribazole 5'-phosphate -> alpha-Ribazole + Phosphate  (cytosol)
   Genes: kre:GWK63_00375

9. Heme O Biosynthesis, EC 2.5.1.-
   Heme + H2O + Farnesyldiphosphate <-> hemeO + PPi + H+  (cytosol)
   Genes: banc:PU02_1241

10. Coproporphyrinogen-Iii:S-Adenosyl-L-Methionine Oxidoreductase(Decarboxylating), EC 1.3.98.3, 1.3.99.22
   CoproporphyrinogenIII + 2 S-Adenosyl-L-methionine <-> ProtoporphyrinogenIX + 2 5'-Deoxyadenosine + 2 CO2 + 2 L-Methionine  (cytosol)
   Genes: shi:Shel_10300 or gfe:Gferi_02365

11. Magnesium-protoporphyrin IX chelatase, EC 6.6.1.1
   Mg + Protoporphyrin + H2O + ATP <-> Mg-protoporphyrin IX + ADP + Phosphate + 3 H+  (cytosol)
   Genes: mka:MK0192 or nno:NONO_c55210

12. Hydrogenobyrinic-Acid-A,C-Diamide:Cobalt Cobalt-Ligase (Adp-Forming), EC 6.6.1.2
   Hydrogenobyrinate diamide + H2O + ATP + Co2+ <-> ADP + Phosphate + 5 H+ + Cob(II)yrinate diamide  (cytosol)
   Genes: banc:PU02_0378 or banc:PU02_0379

13. cob(II)yrinic acid-a,c-diamide:FMN oxidoreductase, EC 1.16.8.1
   FMNH2 + 2 Cob(II)yrinate diamide <-> 2 Cob(I)yrinate diamide + FMN + 2 H+  (cytosol)
   Genes: banc:PU02_0932

14. (S)-4-Amino-5-oxopentanoate 4,5-aminomutase, EC 5.4.3.8
   L-Glutamate1-semialdehyde <-> 5-Aminolevulinate  (cytosol)
   Genes: ncn:BZZ01_15460

Subsystem: Porphyrin and chlorophyll metabolism